Pyrimidine synthesis in Clostridium perfringens F262
Subsystem of AGORA2 Clostridium perfringens F262, a genome-scale metabolic model of Clostridium perfringens F262, version 2.01. It holds 22 reactions and 20 genes.

reaction | equation | compartment | EC | gene rule | PMID
Carbamoyl-Phosphate Synthase (Glutamine-Hydrolysing) | 2 ATP + L-glutamine + H2O + Bicarbonate -> 2 ADP + Carbamoyl phosphate + L-glutamate + 2 H+ + phosphate | cytosol | 6.3.5.5 | 883064.3.2917_1.peg or 883064.3.2918_4.peg | -
aspartate carbamoyltransferase | L-aspartate + Carbamoyl phosphate -> N-Carbamoyl-L-aspartate + H+ + phosphate | cytosol | 2.1.3.2 | 883064.3.1458_5.peg | -
Dihydroorotase | (S)-dihydroorotate + H2O <-> N-Carbamoyl-L-aspartate + H+ | cytosol | 3.5.2.3 | 883064.3.1456_6.peg | -
CTP Synthase (Glutamine) | ATP + L-glutamine + H2O + UTP -> ADP + CTP + L-glutamate + 2 H+ + phosphate | cytosol | 6.3.4.2 | 883064.3.2524_19.peg | -
Fumarate dependent DHORD | (S)-dihydroorotate + Fumarate -> Orotate + Succinate | cytosol | 1.3.98.1 | 883064.3.1453_9.peg | -
Orotidine-5-phosphate pyrophosphate phosphoribosyltransferase | Orotate + 5-Phospho-alpha-D-ribose 1-diphosphate -> Orotidine 5-phosphate + Diphosphate | cytosol | 2.4.2.10 | 883064.3.1452_13.peg | -
Orotidine-5-Phosphate Decarboxylase | H+ + Orotidine 5-phosphate -> CO2 + UMP | cytosol | 4.1.1.23 | 883064.3.1455_14.peg | -
Uridine Kinase (ATP:Uridine) | ATP + Uridine -> ADP + H+ + UMP | cytosol | 2.7.1.213, 2.7.1.48 | HA1_RS10270 or (HA1_RS07950 or udk) | -
cytidine kinase (dCTP:Cytidine) | Cytidine + dCTP -> CMP + dCDP + H+ | cytosol | 2.7.1.48 | HA1_RS10270 | -
cytidine kinase (dUTP:Cytidine) | Cytidine + dUTP -> CMP + dUDP + H+ | cytosol | 2.7.1.48 | HA1_RS10270 | -
cytidine kinase (dATP:Cytidine) | Cytidine + dATP -> CMP + dADP + H+ | cytosol | 2.7.1.48 | HA1_RS10270 | -
cytidine kinase (dGTP:Cytidine) | Cytidine + dGTP -> CMP + dGDP + H+ | cytosol | 2.7.1.48 | HA1_RS10270 | -
cytidine kinase (dTTP:Cytidine) | Cytidine + dTTP -> CMP + dTDP + H+ | cytosol | 2.7.1.48 | HA1_RS10270 | -
uridine kinase (GTP:Uridine) | GTP + Uridine -> GDP + H+ + UMP | cytosol | 2.7.1.48 | HA1_RS10270 or (udk or HA1_RS07950) | -
uridine kinase (ITP:Uridine) | ITP(3-) + Uridine -> H+ + IDP(3-) + UMP | cytosol | 2.7.1.48 | HA1_RS10270 or (udk or HA1_RS07950) | -
uridine kinase (UTP:Uridine) | Uridine + UTP -> H+ + UDP + UMP | cytosol | 2.7.1.48 | HA1_RS10270 | -
uridine kinase (dCTP:Uridine) | dCTP + Uridine -> dCDP + H+ + UMP | cytosol | 2.7.1.48 | HA1_RS10270 | -
uridine kinase (dUTP:Uridine) | dUTP + Uridine -> dUDP + H+ + UMP | cytosol | 2.7.1.48 | HA1_RS10270 | -
uridine kinase (dATP:Uridine) | dATP + Uridine -> dADP + H+ + UMP | cytosol | 2.7.1.48 | HA1_RS10270 | -
uridine kinase (dGTP:Uridine) | dGTP + Uridine -> dGDP + H+ + UMP | cytosol | 2.7.1.48 | HA1_RS10270 | -
uridine kinase (dTTP:Uridine) | dTTP + Uridine -> dTDP + H+ + UMP | cytosol | 2.7.1.48 | HA1_RS10270 | -
yUMP synthetase | alpha-D-Ribose 5-phosphate + uracil <-> H2O + Pseudouridine 5-phosphate | cytosol | 4.2.1.70 | ((truA or HA1_RS13565 or HA1_RS06365) and HA1_RS09840) or ((HA1_RS06800 or WP_003481201.1) and unknown gene and HA1_RS07280 and unknown gene and HA1_RS10665 and HA1_RS12980) | -

Genes: 883064.3.1458_5.peg, 883064.3.2917_1.peg, 883064.3.2918_4.peg, 883064.3.2524_19.peg, 883064.3.1453_9.peg, 883064.3.1456_6.peg, 883064.3.1455_14.peg, 883064.3.1452_13.peg, HA1_RS10270, HA1_RS07950, udk, truA, HA1_RS13565, HA1_RS06365, HA1_RS09840, HA1_RS06800, WP_003481201.1, HA1_RS07280, HA1_RS10665, HA1_RS12980